Ubiquinone and other terpenoid-quinone biosynthesis in Mobiluncus curtisii ATCC 43063
Subsystem of AGORA 1.03 Mobiluncus curtisii ATCC 43063, a genome-scale metabolic model of Mobiluncus curtisii ATCC 43063. It holds 12 reactions and 7 genes.

1. isochorismate synthase, EC 5.4.4.2
   chorismate ⇌ Isochorismate  (cytosol)
   Genes: 548479.6.peg.958

2. 2-succinyl-5-enolpyruvyl-6-hydroxy-3-cyclohexene-1-carboxylic-acid synthase
   2-Oxoglutarate + H+ + Isochorismate → 2-Succinyl-5-enolpyruvyl-6-hydroxy-3-cyclohexene-1-carboxylate + CO2  (cytosol)
   Genes: 548479.6.peg.951

3. 2-octaprenyl-6-methoxyphenol hydroxylase (anaerobic)
   2-Octaprenyl-6-methoxyphenol + 2 ATP + 3 H2O + NAD+ → 2-Octaprenyl-6-methoxy-1,4-benzoquinol + 2 ADP + 3 H+ + NADH + 2 phosphate  (cytosol)

4. 2-Octaprenyl-6-methoxy-benzoquinol methylase, EC 2.1.1.201
   2-Octaprenyl-6-methoxy-1,4-benzoquinol + S-Adenosyl-L-methionine → 2-Octaprenyl-3-methyl-6-methoxy- 1,4-benzoquinol + S-Adenosyl-L-homocysteine + H+  (cytosol)

5. 2-Octaprenyl-3-methyl-6-methoxy-1,4-benzoquinol hydroxylase (anaerobic)
   2-Octaprenyl-3-methyl-6-methoxy- 1,4-benzoquinol + 2 ATP + 3 H2O + NAD+ → 2-Octaprenyl-3-methyl-5-hydroxy-6-methoxy-1,4-benzoquinol + 2 ADP + 3 H+ + NADH + 2 phosphate  (cytosol)

6. 3-Dimethylubiquinonol 3-methyltransferase, EC 2.1.1.64
   2-Octaprenyl-3-methyl-5-hydroxy-6-methoxy-1,4-benzoquinol + S-Adenosyl-L-methionine → S-Adenosyl-L-homocysteine + H+ + Ubiquinol-8  (cytosol)

7. 2-Octaprenylphenol hydroxylase (anaerobic)
   2-Octaprenylphenol + 2 ATP + 3 H2O + NAD+ → 2-Octaprenyl-6-hydroxyphenol + 2 ADP + 3 H+ + NADH + 2 phosphate  (cytosol)

8. O-succinylbenzoate-CoA synthase, EC 4.2.1.113
   2-Succinyl-6-hydroxy-2,4-cyclohexadiene-1-carboxylate → H2O + o-Succinylbenzoate  (cytosol)
   Genes: 548479.6.peg.947

9. o-succinylbenzoate-CoA ligase, EC 6.2.1.26
   ATP + CoA + o-Succinylbenzoate → AMP + Diphosphate + O-Succinylbenzoyl-CoA  (cytosol)
   Genes: 548479.6.peg.943

10. 1,4-dihydroxy-2-naphthoyl-CoA synthase
   H+ + O-Succinylbenzoyl-CoA → 1,4-Dihydroxy-2-naphthoyl-CoA + H2O  (cytosol)
   Genes: 548479.6.peg.945

11. naphthoate synthase, EC 4.1.3.36
   O-Succinylbenzoyl-CoA → CoA + 1,4-Dihydroxy-2-naphthoate  (cytosol)
   Genes: g.2215.peg.1196

12. 1,4-dihydroxy-2-naphthoate octaprenyltransferase
   1,4-Dihydroxy-2-naphthoate + all-trans-Octaprenyl diphosphate → 2-Demethylmenaquinone 8 + CO2 + H+ + Diphosphate  (cytosol)
   Genes: 548479.6.peg.929

Genes: 548479.6.peg.929, 548479.6.peg.945, 548479.6.peg.958, g.2215.peg.1196, 548479.6.peg.951, 548479.6.peg.943, 548479.6.peg.947